One subsystem of Path2Models BMID000000142218, a genome-scale metabolic model of Streptococcus pneumoniae SPN994038: 1 reaction and 1 gene.
The model assigns no subsystems; reactions are grouped by the KEGG pathway of their KEGG reaction, so a group may be only a fragment of its pathway. Arrows are two-way because the pipeline did not curate directions.

1. acetaldehyde:NAD+ oxidoreductase (CoA-acetylating), EC 1.2.1.10
   H(+) + NADH(2-) + acetyl-CoA(4-) <-> CoA + acetaldehyde + NAD(+)  (intracellular)
   Genes: SPN994038_17760

Subsystem: Phenylalanine metabolism